A KEGG organism pathway
Organism: Glaesserella parasuis KL0318 (Prokaryotes > Bacteria > other Gammaproteobacteria > Glaesserella)
Derived from the reference map by orthology, which does not show that the pathway is active here.

Genes:
JT17_09865: heat shock protein 90 [K04079]
JT17_02590: tRNA-Met [K14230]
JT17_04700: tRNA-Met [K14230]
JT17_09000: tRNA-Met [K14230]
dnaK (JT17_05420): molecular chaperone DnaK [K04043]
groEL (JT17_04895): molecular chaperone GroEL [K04077; EC 5.6.1.7]

Name of this pathway: Integrated stress response (ISR) signaling pathway - Glaesserella parasuis KL0318
KEGG pathway hpak04156
Class: Cellular Processes > Cell growth and death
